Fatty acid synthesis in an organism or community that the file does not name (part 2 of 2)
Subsystem of Pseudomonas_E_qingdaonensis_S29_bc29_testmultiplegenomes (TheMEMOLab/SalmonMicrobialGenomeAtlas_SMGA), a genome-scale metabolic model of an organism or community that the file does not name. It holds 120 reactions and 44 genes.

66. 2-Methylprop-2-enoyl-CoA (2-Methylbut-2-enoyl-CoA) (ECOAH9)
   2-methylcrotonoyl-CoA(4-) + H2O <-> (2S,3S)-3-hydroxy-2-methylbutanoyl-CoA(4-)  (cytosol)
   Genes: Pseudomonas_E_qingdaonensis_S29_bc29__testmultiplegenomes.RAST.CDS.591 or Pseudomonas_E_qingdaonensis_S29_bc29__testmultiplegenomes.RAST.CDS.590

67. 3-hydroxyacyl-CoA dehydrogenase (2-Methylacetoacetyl-CoA) (HACD9), EC 1.1.1.178, 1.1.1.35
   (2S,3S)-3-hydroxy-2-methylbutanoyl-CoA(4-) + NAD+ <-> 2-methylacetoacetyl-CoA(4-) + H+ + NADH  (cytosol)
   Genes: Pseudomonas_E_qingdaonensis_S29_bc29__testmultiplegenomes.RAST.CDS.591 or Pseudomonas_E_qingdaonensis_S29_bc29__testmultiplegenomes.RAST.CDS.590

68. Fatty-Acid- Coenzyme A Ligase (Tetradecanoate) (FACOAL140i)
   ATP + CoA + tetradecanoate (n-C14:0) -> AMP + Diphosphate + Tetradecanoyl-CoA (n-C14:0CoA)  (cytosol)
   Genes: Pseudomonas_E_qingdaonensis_S29_bc29__testmultiplegenomes.RAST.CDS.2099 or Pseudomonas_E_qingdaonensis_S29_bc29__testmultiplegenomes.RAST.CDS.2098 or Pseudomonas_E_qingdaonensis_S29_bc29__testmultiplegenomes.RAST.CDS.3021 or Pseudomonas_E_qingdaonensis_S29_bc29__testmultiplegenomes.RAST.CDS.1184 or Pseudomonas_E_qingdaonensis_S29_bc29__testmultiplegenomes.RAST.CDS.3019 or Pseudomonas_E_qingdaonensis_S29_bc29__testmultiplegenomes.RAST.CDS.3020

69. C160 Fatty Acid Activation (FACOAL160i)
   ATP + CoA + Hexadecanoate (n-C16:0) -> AMP + Palmitoyl-CoA (n-C16:0CoA) + Diphosphate  (cytosol)
   Genes: Pseudomonas_E_qingdaonensis_S29_bc29__testmultiplegenomes.RAST.CDS.2099 or Pseudomonas_E_qingdaonensis_S29_bc29__testmultiplegenomes.RAST.CDS.3020 or Pseudomonas_E_qingdaonensis_S29_bc29__testmultiplegenomes.RAST.CDS.3021 or Pseudomonas_E_qingdaonensis_S29_bc29__testmultiplegenomes.RAST.CDS.1184 or Pseudomonas_E_qingdaonensis_S29_bc29__testmultiplegenomes.RAST.CDS.3019 or Pseudomonas_E_qingdaonensis_S29_bc29__testmultiplegenomes.RAST.CDS.2098

70. Fatty-Acid- Coenzyme A Ligase (Hexadecenoate) (FACOAL161)
   ATP + CoA + Hexadecenoate (n-C16:1) <-> AMP + Hexadecenoyl-CoA (n-C16:1CoA) + Diphosphate  (cytosol)
   Genes: Pseudomonas_E_qingdaonensis_S29_bc29__testmultiplegenomes.RAST.CDS.3020 or Pseudomonas_E_qingdaonensis_S29_bc29__testmultiplegenomes.RAST.CDS.3021 or Pseudomonas_E_qingdaonensis_S29_bc29__testmultiplegenomes.RAST.CDS.1184 or Pseudomonas_E_qingdaonensis_S29_bc29__testmultiplegenomes.RAST.CDS.3019 or Pseudomonas_E_qingdaonensis_S29_bc29__testmultiplegenomes.RAST.CDS.2098 or Pseudomonas_E_qingdaonensis_S29_bc29__testmultiplegenomes.RAST.CDS.2099

71. C180 Fatty Acid Activation (FACOAL180i)
   ATP + CoA + octadecanoate (n-C18:0) -> AMP + Diphosphate + Stearoyl-CoA (n-C18:0CoA)  (cytosol)
   Genes: Pseudomonas_E_qingdaonensis_S29_bc29__testmultiplegenomes.RAST.CDS.2099 or Pseudomonas_E_qingdaonensis_S29_bc29__testmultiplegenomes.RAST.CDS.3021 or Pseudomonas_E_qingdaonensis_S29_bc29__testmultiplegenomes.RAST.CDS.1184 or Pseudomonas_E_qingdaonensis_S29_bc29__testmultiplegenomes.RAST.CDS.3019 or Pseudomonas_E_qingdaonensis_S29_bc29__testmultiplegenomes.RAST.CDS.2098 or Pseudomonas_E_qingdaonensis_S29_bc29__testmultiplegenomes.RAST.CDS.3020

72. C181 Fatty Acid Activation (FACOAL181i)
   ATP + CoA + octadecenoate (n-C18:1) -> AMP + Octadecenoyl-CoA (n-C18:1CoA) + Diphosphate  (cytosol)
   Genes: Pseudomonas_E_qingdaonensis_S29_bc29__testmultiplegenomes.RAST.CDS.2099 or Pseudomonas_E_qingdaonensis_S29_bc29__testmultiplegenomes.RAST.CDS.3021 or Pseudomonas_E_qingdaonensis_S29_bc29__testmultiplegenomes.RAST.CDS.1184 or Pseudomonas_E_qingdaonensis_S29_bc29__testmultiplegenomes.RAST.CDS.3019 or Pseudomonas_E_qingdaonensis_S29_bc29__testmultiplegenomes.RAST.CDS.2098 or Pseudomonas_E_qingdaonensis_S29_bc29__testmultiplegenomes.RAST.CDS.3020

73. fatty-acid--CoA ligase (ANTEISO15) (FACOALAI15)
   ATP + CoA + Fatty acid (Anteiso-C15:0) <-> fa4coa,Anteiso-C15:0 CoA Anteisopentadecanoyl-CoA + AMP + Diphosphate  (cytosol)
   Genes: Pseudomonas_E_qingdaonensis_S29_bc29__testmultiplegenomes.RAST.CDS.2099 or Pseudomonas_E_qingdaonensis_S29_bc29__testmultiplegenomes.RAST.CDS.2098 or Pseudomonas_E_qingdaonensis_S29_bc29__testmultiplegenomes.RAST.CDS.3021 or Pseudomonas_E_qingdaonensis_S29_bc29__testmultiplegenomes.RAST.CDS.1184 or Pseudomonas_E_qingdaonensis_S29_bc29__testmultiplegenomes.RAST.CDS.3019 or Pseudomonas_E_qingdaonensis_S29_bc29__testmultiplegenomes.RAST.CDS.3020

74. fatty-acid--CoA ligase (ANTEISO17) (FACOALAI17)
   ATP + CoA + Fatty acid (Anteiso-C17:0) <-> fa12coa,Anteiso-C17:0 CoA Anteisoheptadecanoyl-CoA + AMP + Diphosphate  (cytosol)
   Genes: Pseudomonas_E_qingdaonensis_S29_bc29__testmultiplegenomes.RAST.CDS.2099 or Pseudomonas_E_qingdaonensis_S29_bc29__testmultiplegenomes.RAST.CDS.2098 or Pseudomonas_E_qingdaonensis_S29_bc29__testmultiplegenomes.RAST.CDS.3021 or Pseudomonas_E_qingdaonensis_S29_bc29__testmultiplegenomes.RAST.CDS.1184 or Pseudomonas_E_qingdaonensis_S29_bc29__testmultiplegenomes.RAST.CDS.3019 or Pseudomonas_E_qingdaonensis_S29_bc29__testmultiplegenomes.RAST.CDS.3020

75. fatty-acid--CoA ligase (ISO14) (FACOALI14)
   ATP + CoA + Fatty acid (Iso-C14:0) <-> AMP + fa1coa,Iso-C14:0 CoA Isotetradecanoyl-CoA + Diphosphate  (cytosol)
   Genes: Pseudomonas_E_qingdaonensis_S29_bc29__testmultiplegenomes.RAST.CDS.2099 or Pseudomonas_E_qingdaonensis_S29_bc29__testmultiplegenomes.RAST.CDS.2098 or Pseudomonas_E_qingdaonensis_S29_bc29__testmultiplegenomes.RAST.CDS.1184 or Pseudomonas_E_qingdaonensis_S29_bc29__testmultiplegenomes.RAST.CDS.3021 or Pseudomonas_E_qingdaonensis_S29_bc29__testmultiplegenomes.RAST.CDS.3019 or Pseudomonas_E_qingdaonensis_S29_bc29__testmultiplegenomes.RAST.CDS.3020

76. fatty-acid--CoA ligase (ISO15) (FACOALI15)
   ATP + CoA + Fatty acid (Iso-C15:0) <-> AMP + fa3coa,Iso-C15:0 CoA Isopentadecanoyl-CoA + Diphosphate  (cytosol)
   Genes: Pseudomonas_E_qingdaonensis_S29_bc29__testmultiplegenomes.RAST.CDS.3020 or Pseudomonas_E_qingdaonensis_S29_bc29__testmultiplegenomes.RAST.CDS.2098 or Pseudomonas_E_qingdaonensis_S29_bc29__testmultiplegenomes.RAST.CDS.1184 or Pseudomonas_E_qingdaonensis_S29_bc29__testmultiplegenomes.RAST.CDS.3021 or Pseudomonas_E_qingdaonensis_S29_bc29__testmultiplegenomes.RAST.CDS.3019 or Pseudomonas_E_qingdaonensis_S29_bc29__testmultiplegenomes.RAST.CDS.2099

77. fatty-acid--CoA ligase (ISO16) (FACOALI16)
   ATP + CoA + Fatty acid (iso-C16:0) <-> AMP + fa6coa,Iso-C16:0 CoA Isohexadecanoyl-CoA + Diphosphate  (cytosol)
   Genes: Pseudomonas_E_qingdaonensis_S29_bc29__testmultiplegenomes.RAST.CDS.3020 or Pseudomonas_E_qingdaonensis_S29_bc29__testmultiplegenomes.RAST.CDS.2098 or Pseudomonas_E_qingdaonensis_S29_bc29__testmultiplegenomes.RAST.CDS.3019 or Pseudomonas_E_qingdaonensis_S29_bc29__testmultiplegenomes.RAST.CDS.3021 or Pseudomonas_E_qingdaonensis_S29_bc29__testmultiplegenomes.RAST.CDS.1184 or Pseudomonas_E_qingdaonensis_S29_bc29__testmultiplegenomes.RAST.CDS.2099

78. fatty-acid--CoA ligase (ISO17) (FACOALI17)
   ATP + CoA + Fatty acid (Iso-C17:0) <-> AMP + fa11coa, Iso-C17:0 CoA Isoheptadecanoyl-CoA + Diphosphate  (cytosol)
   Genes: Pseudomonas_E_qingdaonensis_S29_bc29__testmultiplegenomes.RAST.CDS.2099 or Pseudomonas_E_qingdaonensis_S29_bc29__testmultiplegenomes.RAST.CDS.3020 or Pseudomonas_E_qingdaonensis_S29_bc29__testmultiplegenomes.RAST.CDS.1184 or Pseudomonas_E_qingdaonensis_S29_bc29__testmultiplegenomes.RAST.CDS.3021 or Pseudomonas_E_qingdaonensis_S29_bc29__testmultiplegenomes.RAST.CDS.3019 or Pseudomonas_E_qingdaonensis_S29_bc29__testmultiplegenomes.RAST.CDS.2098

79. 3-hydroxyacyl-CoA dehydrogenase (acetoacetyl-CoA) (HACD1), EC 1.1.1.35
   Acetoacetyl-CoA + H+ + NADH <-> (S)-3-hydroxybutanoyl-CoA(4-) + NAD+  (cytosol)
   Genes: (Pseudomonas_E_qingdaonensis_S29_bc29__testmultiplegenomes.RAST.CDS.590 or Pseudomonas_E_qingdaonensis_S29_bc29__testmultiplegenomes.RAST.CDS.591) or (Pseudomonas_E_qingdaonensis_S29_bc29__testmultiplegenomes.RAST.CDS.591 or Pseudomonas_E_qingdaonensis_S29_bc29__testmultiplegenomes.RAST.CDS.590)

80. 3-hydroxyacyl-CoA dehydratase (3-hydroxybutanoyl-CoA) (ECOAH1), EC 4.2.1.150, 4.2.1.17, 4.2.1.55
   (S)-3-hydroxybutanoyl-CoA(4-) <-> crotonoyl-CoA(4-) + H2O  (cytosol)
   Genes: (Pseudomonas_E_qingdaonensis_S29_bc29__testmultiplegenomes.RAST.CDS.591 or Pseudomonas_E_qingdaonensis_S29_bc29__testmultiplegenomes.RAST.CDS.590) or (Pseudomonas_E_qingdaonensis_S29_bc29__testmultiplegenomes.RAST.CDS.5959 or Pseudomonas_E_qingdaonensis_S29_bc29__testmultiplegenomes.RAST.CDS.2425)

81. 3-hydroxyacyl-CoA dehydrogenase (3-oxohexanoyl-CoA) (HACD2), EC 1.1.1.211, 1.1.1.35
   3-Oxohexanoyl-CoA + H+ + NADH <-> (S)-3-Hydroxyhexanoyl-CoA + NAD+  (cytosol)
   Genes: Pseudomonas_E_qingdaonensis_S29_bc29__testmultiplegenomes.RAST.CDS.590 or Pseudomonas_E_qingdaonensis_S29_bc29__testmultiplegenomes.RAST.CDS.591

82. 3-hydroxyadipyl-CoA dehydrogenase (NADH) (HADPCOADH3), EC 1.1.1.157, 1.1.1.35
   (3S)-3-Hydroxyadipyl-CoA + NAD+ -> H+ + NADH + 3-Oxoadipyl-CoA  (cytosol)
   Genes: Pseudomonas_E_qingdaonensis_S29_bc29__testmultiplegenomes.RAST.CDS.590 or Pseudomonas_E_qingdaonensis_S29_bc29__testmultiplegenomes.RAST.CDS.591

83. beta-ketoacyl-ACP synthase (KAS14), EC 2.3.1.-, 2.3.1.179, 2.3.1.180
   Acetyl-ACP + H+ + Malonyl-[acyl-carrier protein] -> acyl carrier protein + Acetoacetyl-ACP + CO2  (cytosol)
   Genes: Pseudomonas_E_qingdaonensis_S29_bc29__testmultiplegenomes.RAST.CDS.2557 or (Pseudomonas_E_qingdaonensis_S29_bc29__testmultiplegenomes.RAST.CDS.424 or Pseudomonas_E_qingdaonensis_S29_bc29__testmultiplegenomes.RAST.CDS.422 or Pseudomonas_E_qingdaonensis_S29_bc29__testmultiplegenomes.RAST.CDS.423)

84. acyl-[acyl-carrier-protein] synthetase  (n-C14:1) (AACPS2), EC 6.2.1.20
   acyl carrier protein + ATP + tetradecenoate (n-C14:1) -> AMP + Diphosphate + cis-tetradec-7-enoyl-[acyl-carrier protein] (n-C14:1)  (cytosol)
   Genes: Pseudomonas_E_qingdaonensis_S29_bc29__testmultiplegenomes.RAST.CDS.421

85. acyl-[acyl-carrier-protein] synthetase  (n-C16:0) (AACPS3), EC 6.2.1.20
   acyl carrier protein + ATP + Hexadecanoate (n-C16:0) -> AMP + Palmitoyl-ACP (n-C16:0ACP) + Diphosphate  (cytosol)
   Genes: Pseudomonas_E_qingdaonensis_S29_bc29__testmultiplegenomes.RAST.CDS.206 or Pseudomonas_E_qingdaonensis_S29_bc29__testmultiplegenomes.RAST.CDS.205 or Pseudomonas_E_qingdaonensis_S29_bc29__testmultiplegenomes.RAST.CDS.204

86. 3-oxoacyl-[acyl-carrier-protein] synthase (n-C18:0) (3OAS180), EC 2.3.1.41
   H+ + Malonyl-[acyl-carrier protein] + Palmitoyl-ACP (n-C16:0ACP) -> 3-Oxooctadecanoyl-[acyl-carrier protein] + acyl carrier protein + CO2  (cytosol)
   Genes: Pseudomonas_E_qingdaonensis_S29_bc29__testmultiplegenomes.RAST.CDS.2557 or (Pseudomonas_E_qingdaonensis_S29_bc29__testmultiplegenomes.RAST.CDS.424 or Pseudomonas_E_qingdaonensis_S29_bc29__testmultiplegenomes.RAST.CDS.422 or Pseudomonas_E_qingdaonensis_S29_bc29__testmultiplegenomes.RAST.CDS.423)

87. 3-oxoacyl-[acyl-carrier-protein] reductase (n-C18:0) (3OAR180), EC 1.1.1.100
   3-Oxooctadecanoyl-[acyl-carrier protein] + H+ + NADPH <-> (R)-3-Hydroxyoctadecanoyl-[acyl-carrier protein] + NADP+  (cytosol)
   Genes: (Pseudomonas_E_qingdaonensis_S29_bc29__testmultiplegenomes.RAST.CDS.5898 or Pseudomonas_E_qingdaonensis_S29_bc29__testmultiplegenomes.RAST.CDS.2145) or Pseudomonas_E_qingdaonensis_S29_bc29__testmultiplegenomes.RAST.CDS.420

88. 3-hydroxyacyl-[acyl-carrier-protein] dehydratase (n-C18:0) (3HAD180), EC 2.3.1.-, 4.2.1.-, 4.2.1.61
   (R)-3-Hydroxyoctadecanoyl-[acyl-carrier protein] -> H2O + trans-octadec-2-enoyl-[acyl-carrier protein]  (cytosol)
   Genes: Pseudomonas_E_qingdaonensis_S29_bc29__testmultiplegenomes.RAST.CDS.3290

89. enoyl-[acyl-carrier-protein] reductase (NADH) (n-C18:0) (EAR180x), EC 1.3.1.9
   H+ + NADH + trans-octadec-2-enoyl-[acyl-carrier protein] -> NAD+ + Octadecanoyl-ACP (n-C18:0ACP)  (cytosol)
   Genes: Pseudomonas_E_qingdaonensis_S29_bc29__testmultiplegenomes.RAST.CDS.708

90. acyl-[acyl-carrier-protein] synthetase  (n-C16:1) (AACPS4)
   acyl carrier protein + ATP + Hexadecenoate (n-C16:1) -> AMP + cis-hexadec-9-enoyl-[acyl-carrier protein] (n-C16:1) + Diphosphate  (cytosol)
   Genes: (Pseudomonas_E_qingdaonensis_S29_bc29__testmultiplegenomes.RAST.CDS.204 or Pseudomonas_E_qingdaonensis_S29_bc29__testmultiplegenomes.RAST.CDS.206 or Pseudomonas_E_qingdaonensis_S29_bc29__testmultiplegenomes.RAST.CDS.205) or Pseudomonas_E_qingdaonensis_S29_bc29__testmultiplegenomes.RAST.CDS.421

91. acyl-[acyl-carrier-protein] synthetase  (n-C12:0) (AACPS7), EC 6.2.1.
   acyl carrier protein + ATP + laurate -> AMP + Dodecanoyl-ACP (n-C12:0ACP) + Diphosphate  (cytosol)
   Genes: Pseudomonas_E_qingdaonensis_S29_bc29__testmultiplegenomes.RAST.CDS.421 or (Pseudomonas_E_qingdaonensis_S29_bc29__testmultiplegenomes.RAST.CDS.205 or Pseudomonas_E_qingdaonensis_S29_bc29__testmultiplegenomes.RAST.CDS.206 or Pseudomonas_E_qingdaonensis_S29_bc29__testmultiplegenomes.RAST.CDS.204)

92. 3-oxoacyl-[acyl-carrier-protein] synthase (n-C14:0) (3OAS140), EC 2.3.1.86
   Dodecanoyl-ACP (n-C12:0ACP) + H+ + Malonyl-[acyl-carrier protein] -> 3-Oxotetradecanoyl-[acyl-carrier protein] + acyl carrier protein + CO2  (cytosol)
   Genes: Pseudomonas_E_qingdaonensis_S29_bc29__testmultiplegenomes.RAST.CDS.2557 or (Pseudomonas_E_qingdaonensis_S29_bc29__testmultiplegenomes.RAST.CDS.423 or Pseudomonas_E_qingdaonensis_S29_bc29__testmultiplegenomes.RAST.CDS.424 or Pseudomonas_E_qingdaonensis_S29_bc29__testmultiplegenomes.RAST.CDS.422)

93. 3-oxoacyl-[acyl-carrier-protein] reductase (n-C14:0) (3OAR140), EC 1.1.1.100, 2.3.1.-, 2.3.1.85
   3-Oxotetradecanoyl-[acyl-carrier protein] + H+ + NADPH <-> (R)-3-Hydroxytetradecanoyl-[acyl-carrier protein] + NADP+  (cytosol)
   Genes: Pseudomonas_E_qingdaonensis_S29_bc29__testmultiplegenomes.RAST.CDS.420 or (Pseudomonas_E_qingdaonensis_S29_bc29__testmultiplegenomes.RAST.CDS.5898 or Pseudomonas_E_qingdaonensis_S29_bc29__testmultiplegenomes.RAST.CDS.2145)

94. 3-hydroxyacyl-[acyl-carrier-protein] dehydratase (n-C14:0) (3HAD140), EC 2.3.1.-, 2.3.1.85, 2.3.1.86
   (R)-3-Hydroxytetradecanoyl-[acyl-carrier protein] -> H2O + trans-Tetradec-2-enoyl-[acyl-carrier protein]  (cytosol)
   Genes: Pseudomonas_E_qingdaonensis_S29_bc29__testmultiplegenomes.RAST.CDS.2556

95. enoyl-[acyl-carrier-protein] reductase (NADH) (n-C14:0) (EAR140x), EC 2.3.1.-
   H+ + NADH + trans-Tetradec-2-enoyl-[acyl-carrier protein] -> Myristoyl-ACP (n-C14:0ACP) + NAD+  (cytosol)
   Genes: Pseudomonas_E_qingdaonensis_S29_bc29__testmultiplegenomes.RAST.CDS.708

96. 3-oxoacyl-[acyl-carrier-protein] synthase (n-C16:0) (3OAS160), EC 2.3.1.86
   H+ + Malonyl-[acyl-carrier protein] + Myristoyl-ACP (n-C14:0ACP) -> 3-Oxohexadecanoyl-[acyl-carrier protein] + acyl carrier protein + CO2  (cytosol)
   Genes: Pseudomonas_E_qingdaonensis_S29_bc29__testmultiplegenomes.RAST.CDS.2557 or (Pseudomonas_E_qingdaonensis_S29_bc29__testmultiplegenomes.RAST.CDS.422 or Pseudomonas_E_qingdaonensis_S29_bc29__testmultiplegenomes.RAST.CDS.424 or Pseudomonas_E_qingdaonensis_S29_bc29__testmultiplegenomes.RAST.CDS.423)

97. 3-oxoacyl-[acyl-carrier-protein] reductase (n-C16:0) (3OAR160), EC 1.1.1.100, 2.3.1.-, 2.3.1.85
   3-Oxohexadecanoyl-[acyl-carrier protein] + H+ + NADPH <-> R-3-hydroxypalmitoyl-[acyl-carrier protein] + NADP+  (cytosol)
   Genes: Pseudomonas_E_qingdaonensis_S29_bc29__testmultiplegenomes.RAST.CDS.420 or (Pseudomonas_E_qingdaonensis_S29_bc29__testmultiplegenomes.RAST.CDS.5898 or Pseudomonas_E_qingdaonensis_S29_bc29__testmultiplegenomes.RAST.CDS.2145)

98. 3-hydroxyacyl-[acyl-carrier-protein] dehydratase (n-C16:0) (3HAD160), EC 2.3.1.-, 2.3.1.85, 2.3.1.86
   R-3-hydroxypalmitoyl-[acyl-carrier protein] -> H2O + trans-Hexadec-2-enoyl-[acyl-carrier protein]  (cytosol)
   Genes: Pseudomonas_E_qingdaonensis_S29_bc29__testmultiplegenomes.RAST.CDS.3290 or Pseudomonas_E_qingdaonensis_S29_bc29__testmultiplegenomes.RAST.CDS.2556

99. enoyl-[acyl-carrier-protein] reductase (NADH) (n-C16:0) (EAR160x), EC 1.3.1.9
   H+ + NADH + trans-Hexadec-2-enoyl-[acyl-carrier protein] -> NAD+ + Palmitoyl-ACP (n-C16:0ACP)  (cytosol)
   Genes: Pseudomonas_E_qingdaonensis_S29_bc29__testmultiplegenomes.RAST.CDS.708

100. acyl-[acyl-carrier-protein] synthetase  (n-C10:0) (AACPS8), EC 6.2.1.20
   acyl carrier protein + ATP + Decanoate (n-C10:0) -> AMP + Decanoyl-ACP (n-C10:0ACP) + Diphosphate  (cytosol)
   Genes: (Pseudomonas_E_qingdaonensis_S29_bc29__testmultiplegenomes.RAST.CDS.204 or Pseudomonas_E_qingdaonensis_S29_bc29__testmultiplegenomes.RAST.CDS.206 or Pseudomonas_E_qingdaonensis_S29_bc29__testmultiplegenomes.RAST.CDS.205) or Pseudomonas_E_qingdaonensis_S29_bc29__testmultiplegenomes.RAST.CDS.421

101. 3-oxoacyl-[acyl-carrier-protein] synthase (n-C12:0) (3OAS120), EC 2.3.1.86
   Decanoyl-ACP (n-C10:0ACP) + H+ + Malonyl-[acyl-carrier protein] -> 3-Oxododecanoyl-[acyl-carrier protein] + acyl carrier protein + CO2  (cytosol)
   Genes: Pseudomonas_E_qingdaonensis_S29_bc29__testmultiplegenomes.RAST.CDS.2557 or (Pseudomonas_E_qingdaonensis_S29_bc29__testmultiplegenomes.RAST.CDS.424 or Pseudomonas_E_qingdaonensis_S29_bc29__testmultiplegenomes.RAST.CDS.422 or Pseudomonas_E_qingdaonensis_S29_bc29__testmultiplegenomes.RAST.CDS.423)

102. 3-oxoacyl-[acyl-carrier-protein] reductase (n-C12:0) (3OAR120), EC 1.1.1.100, 2.3.1.-, 2.3.1.85
   3-Oxododecanoyl-[acyl-carrier protein] + H+ + NADPH <-> (R)-3-Hydroxydodecanoyl-[acyl-carrier protein] + NADP+  (cytosol)
   Genes: Pseudomonas_E_qingdaonensis_S29_bc29__testmultiplegenomes.RAST.CDS.420 or (Pseudomonas_E_qingdaonensis_S29_bc29__testmultiplegenomes.RAST.CDS.5898 or Pseudomonas_E_qingdaonensis_S29_bc29__testmultiplegenomes.RAST.CDS.2145)

103. 3-hydroxyacyl-[acyl-carrier-protein] dehydratase (n-C12:0) (3HAD120), EC 2.3.1.-, 2.3.1.85, 2.3.1.86
   (R)-3-Hydroxydodecanoyl-[acyl-carrier protein] -> H2O + trans-Dodec-2-enoyl-[acyl-carrier protein]  (cytosol)
   Genes: Pseudomonas_E_qingdaonensis_S29_bc29__testmultiplegenomes.RAST.CDS.3290 or Pseudomonas_E_qingdaonensis_S29_bc29__testmultiplegenomes.RAST.CDS.2556

104. enoyl-[acyl-carrier-protein] reductase (NADH) (n-C12:0) (EAR120x), EC 2.3.1.-
   H+ + NADH + trans-Dodec-2-enoyl-[acyl-carrier protein] -> Dodecanoyl-ACP (n-C12:0ACP) + NAD+  (cytosol)
   Genes: Pseudomonas_E_qingdaonensis_S29_bc29__testmultiplegenomes.RAST.CDS.708

105. acyl-[acyl-carrier-protein] synthetase  (n-C8:0) (AACPS9), EC 6.2.1.
   acyl carrier protein + ATP + octanoate (n-C8:0) -> AMP + Octanoyl-ACP (n-C8:0ACP) + Diphosphate  (cytosol)
   Genes: Pseudomonas_E_qingdaonensis_S29_bc29__testmultiplegenomes.RAST.CDS.204 or Pseudomonas_E_qingdaonensis_S29_bc29__testmultiplegenomes.RAST.CDS.205 or Pseudomonas_E_qingdaonensis_S29_bc29__testmultiplegenomes.RAST.CDS.206

106. 3-oxoacyl-[acyl-carrier-protein] synthase (n-C10:0) (3OAS100), EC 2.3.1.86
   H+ + Malonyl-[acyl-carrier protein] + Octanoyl-ACP (n-C8:0ACP) -> 3-Oxodecanoyl-[acyl-carrier protein] + acyl carrier protein + CO2  (cytosol)
   Genes: Pseudomonas_E_qingdaonensis_S29_bc29__testmultiplegenomes.RAST.CDS.2557 or (Pseudomonas_E_qingdaonensis_S29_bc29__testmultiplegenomes.RAST.CDS.423 or Pseudomonas_E_qingdaonensis_S29_bc29__testmultiplegenomes.RAST.CDS.424 or Pseudomonas_E_qingdaonensis_S29_bc29__testmultiplegenomes.RAST.CDS.422)

107. 3-oxoacyl-[acyl-carrier-protein] reductase (n-C10:0) (3OAR100), EC 1.1.1.100, 2.3.1.-, 2.3.1.85
   3-Oxodecanoyl-[acyl-carrier protein] + H+ + NADPH <-> (R)-3-Hydroxydecanoyl-[acyl-carrier protein] + NADP+  (cytosol)
   Genes: Pseudomonas_E_qingdaonensis_S29_bc29__testmultiplegenomes.RAST.CDS.420 or (Pseudomonas_E_qingdaonensis_S29_bc29__testmultiplegenomes.RAST.CDS.2145 or Pseudomonas_E_qingdaonensis_S29_bc29__testmultiplegenomes.RAST.CDS.5898)

108. 3-hydroxyacyl-[acyl-carrier-protein] dehydratase (n-C10:0) (3HAD100), EC 2.3.1.-, 2.3.1.85, 2.3.1.86
   (R)-3-Hydroxydecanoyl-[acyl-carrier protein] -> H2O + trans-Dec-2-enoyl-[acyl-carrier protein]  (cytosol)
   Genes: Pseudomonas_E_qingdaonensis_S29_bc29__testmultiplegenomes.RAST.CDS.2556

109. enoyl-[acyl-carrier-protein] reductase (NADH) (n-C10:0) (EAR100x), EC 2.3.1.-
   H+ + NADH + trans-Dec-2-enoyl-[acyl-carrier protein] -> Decanoyl-ACP (n-C10:0ACP) + NAD+  (cytosol)
   Genes: Pseudomonas_E_qingdaonensis_S29_bc29__testmultiplegenomes.RAST.CDS.708

110. 3-oxoacyl-[acyl-carrier-protein] reductase (n-C4:0) (3OAR40), EC 1.1.1.100
   Acetoacetyl-ACP + H+ + NADPH <-> (3R)-3-Hydroxyacyl-[acyl-carrier protein] + NADP+  (cytosol)
   Genes: Pseudomonas_E_qingdaonensis_S29_bc29__testmultiplegenomes.RAST.CDS.420 or (Pseudomonas_E_qingdaonensis_S29_bc29__testmultiplegenomes.RAST.CDS.5898 or Pseudomonas_E_qingdaonensis_S29_bc29__testmultiplegenomes.RAST.CDS.2145)

111. 3-hydroxyacyl-[acyl-carrier-protein] dehydratase (n-C4:0) (3HAD40), EC 4.2.1.58
   (3R)-3-Hydroxyacyl-[acyl-carrier protein] -> But-2-enoyl-[acyl-carrier protein] + H2O  (cytosol)
   Genes: Pseudomonas_E_qingdaonensis_S29_bc29__testmultiplegenomes.RAST.CDS.2556

112. enoyl-[acyl-carrier-protein] reductase (NADH) (n-C4:0) (EAR40x), EC 2.3.1.-
   But-2-enoyl-[acyl-carrier protein] + H+ + NADH -> Butyryl-ACP (n-C4:0ACP) + NAD+  (cytosol)
   Genes: Pseudomonas_E_qingdaonensis_S29_bc29__testmultiplegenomes.RAST.CDS.708

113. 3-oxoacyl-[acyl-carrier-protein] synthase (n-C6:0) (3OAS60), EC 2.3.1.86
   Butyryl-ACP (n-C4:0ACP) + H+ + Malonyl-[acyl-carrier protein] -> 3-Oxohexanoyl-[acyl-carrier protein] + acyl carrier protein + CO2  (cytosol)
   Genes: Pseudomonas_E_qingdaonensis_S29_bc29__testmultiplegenomes.RAST.CDS.2557 or (Pseudomonas_E_qingdaonensis_S29_bc29__testmultiplegenomes.RAST.CDS.422 or Pseudomonas_E_qingdaonensis_S29_bc29__testmultiplegenomes.RAST.CDS.424 or Pseudomonas_E_qingdaonensis_S29_bc29__testmultiplegenomes.RAST.CDS.423)

114. 3-oxoacyl-[acyl-carrier-protein] reductase (n-C6:0) (3OAR60), EC 1.1.1.100, 2.3.1.-, 2.3.1.85
   3-Oxohexanoyl-[acyl-carrier protein] + H+ + NADPH <-> (R)-3-Hydroxyhexanoyl-[acyl-carrier protein] + NADP+  (cytosol)
   Genes: Pseudomonas_E_qingdaonensis_S29_bc29__testmultiplegenomes.RAST.CDS.420 or (Pseudomonas_E_qingdaonensis_S29_bc29__testmultiplegenomes.RAST.CDS.5898 or Pseudomonas_E_qingdaonensis_S29_bc29__testmultiplegenomes.RAST.CDS.2145)

115. 3-hydroxyacyl-[acyl-carrier-protein] dehydratase (n-C6:0) (3HAD60), EC 2.3.1.-, 2.3.1.85, 2.3.1.86
   (R)-3-Hydroxyhexanoyl-[acyl-carrier protein] -> H2O + trans-Hex-2-enoyl-[acyl-carrier protein]  (cytosol)
   Genes: Pseudomonas_E_qingdaonensis_S29_bc29__testmultiplegenomes.RAST.CDS.3290 or Pseudomonas_E_qingdaonensis_S29_bc29__testmultiplegenomes.RAST.CDS.2556

116. enoyl-[acyl-carrier-protein] reductase (NADH) (n-C6:0) (EAR60x), EC 2.3.1.-
   H+ + NADH + trans-Hex-2-enoyl-[acyl-carrier protein] -> Hexanoyl-ACP (n-C6:0ACP) + NAD+  (cytosol)
   Genes: Pseudomonas_E_qingdaonensis_S29_bc29__testmultiplegenomes.RAST.CDS.708

117. 3-oxoacyl-[acyl-carrier-protein] synthase (n-C8:0) (3OAS80), EC 2.3.1.86
   H+ + Hexanoyl-ACP (n-C6:0ACP) + Malonyl-[acyl-carrier protein] -> 3-Oxooctanoyl-[acyl-carrier protein] + acyl carrier protein + CO2  (cytosol)
   Genes: Pseudomonas_E_qingdaonensis_S29_bc29__testmultiplegenomes.RAST.CDS.2557 or (Pseudomonas_E_qingdaonensis_S29_bc29__testmultiplegenomes.RAST.CDS.423 or Pseudomonas_E_qingdaonensis_S29_bc29__testmultiplegenomes.RAST.CDS.424 or Pseudomonas_E_qingdaonensis_S29_bc29__testmultiplegenomes.RAST.CDS.422)

118. 3-oxoacyl-[acyl-carrier-protein] reductase (n-C8:0) (3OAR80), EC 1.1.1.100, 2.3.1.-, 2.3.1.85
   3-Oxooctanoyl-[acyl-carrier protein] + H+ + NADPH <-> (R)-3-Hydroxyoctanoyl-[acyl-carrier protein] + NADP+  (cytosol)
   Genes: Pseudomonas_E_qingdaonensis_S29_bc29__testmultiplegenomes.RAST.CDS.420 or (Pseudomonas_E_qingdaonensis_S29_bc29__testmultiplegenomes.RAST.CDS.2145 or Pseudomonas_E_qingdaonensis_S29_bc29__testmultiplegenomes.RAST.CDS.5898)

119. 3-hydroxyacyl-[acyl-carrier-protein] dehydratase (n-C8:0) (3HAD80), EC 2.3.1.-, 2.3.1.85, 2.3.1.86
   (R)-3-Hydroxyoctanoyl-[acyl-carrier protein] -> H2O + trans-Oct-2-enoyl-[acyl-carrier protein]  (cytosol)
   Genes: Pseudomonas_E_qingdaonensis_S29_bc29__testmultiplegenomes.RAST.CDS.3290 or Pseudomonas_E_qingdaonensis_S29_bc29__testmultiplegenomes.RAST.CDS.2556

120. enoyl-[acyl-carrier-protein] reductase (NADH) (n-C8:0) (EAR80x), EC 2.3.1.-
   H+ + NADH + trans-Oct-2-enoyl-[acyl-carrier protein] -> NAD+ + Octanoyl-ACP (n-C8:0ACP)  (cytosol)
   Genes: Pseudomonas_E_qingdaonensis_S29_bc29__testmultiplegenomes.RAST.CDS.708